Path2Models BMID000000140314: Phenylalanine, tyrosine and tryptophan biosynthesis
Organism: Thermosphaera aggregans (strain DSM 11486 / M11TL)
7 reactions and 1 gene.
The model assigns no subsystems; reactions are grouped by the KEGG pathway of their KEGG reaction, so a group may be only a fragment of its pathway. Arrows are two-way because the pipeline did not curate directions.

1. L-tyrosine:2-oxoglutarate aminotransferase (MNXR32524_i), EC 2.6.1.1, 2.6.1.5, 2.6.1.57, 2.6.1.9
   2-oxoglutarate + L-tyrosine zwitterion ⇌ 3-(4-hydroxyphenyl)pyruvate + L-glutamate  (intracellular)
   Genes: TAGG_RS03320

2. L-Tyrosine:oxygen oxidoreductase (deaminating) (MNXR14134_i), EC 1.4.3.2
   H(+) + H2O + dioxygen + L-tyrosine zwitterion ⇌ H(+) + NH4(+) + 3-(4-hydroxyphenyl)pyruvate + hydrogen peroxide  (intracellular)
   Genes: TAGG_RS03320

3. L-tyrosine:pyruvate aminotransferase (MNXR18726_i), EC 2.6.1.58
   pyruvate + L-tyrosine zwitterion ⇌ 3-(4-hydroxyphenyl)pyruvate + L-alanine zwitterion  (intracellular)
   Genes: TAGG_RS03320

4. L-phenylalanine:pyruvate aminotransferase (MNXR8072_i), EC 2.6.1.58
   pyruvate + L-phenylalanine ⇌ keto-phenylpyruvate + L-alanine zwitterion  (intracellular)
   Genes: TAGG_RS03320

5. L-Phenylalanine:2-oxoglutarate aminotransferase (MNXR32168_i), EC 2.6.1.1, 2.6.1.24, 2.6.1.42, 2.6.1.5, 2.6.1.57, 2.6.1.58, 2.6.1.60, 2.6.1.7, 2.6.1.9
   2-oxoglutarate + L-phenylalanine ⇌ keto-phenylpyruvate + L-glutamate  (intracellular)
   Genes: TAGG_RS03320

6. L-phenylalanine:NAD+ oxidoreductase (deaminating) (MNXR7121_i), EC 1.4.1.20, 1.4.1.9
   H2O + NAD(+) + L-phenylalanine ⇌ H(+) + NADH(2-) + NH4(+) + keto-phenylpyruvate  (intracellular)
   Genes: TAGG_RS03320

7. L-Phenylalanine:oxygen oxidoreductase (deaminating) (MNXR10200_i), EC 1.4.3.2
   H2O + dioxygen + L-phenylalanine ⇌ NH4(+) + keto-phenylpyruvate + hydrogen peroxide  (intracellular)
   Genes: TAGG_RS03320